One subsystem of AGORA2 Bacteroidales nov ERR2221200, a genome-scale metabolic model of Bacteroidales nov ERR2221200, version 2.01: 21 reactions and 14 genes.

1. 4-amino-4-deoxychorismate synthase, EC 2.6.1.85
   chorismate + L-glutamine -> 4-amino-4-deoxychorismate + L-glutamate  (cytosol)
   Genes: ERR2221200.contigs.RAST.CDS.230 or ERR2221200.contigs.RAST.CDS.230

2. dihydrofolate synthase, EC 6.3.2.12
   ATP + Dihydropteroate + L-glutamate -> ADP + 7,8-Dihydrofolate + H+ + phosphate  (cytosol)
   Genes: ERR2221200.contigs.RAST.CDS.2746 and ERR2221200.contigs.RAST.CDS.2746

3. dihydrofolate reductase, EC 1.5.1.3
   7,8-Dihydrofolate + NADP+ <-> Folate + NADPH  (cytosol)
   Genes: ERR2221200.contigs.RAST.CDS.2429

4. Dihydrofolate Reductase, EC 1.5.1.3
   7,8-Dihydrofolate + H+ + NADPH <-> NADP+ + 5,6,7,8-Tetrahydrofolate  (cytosol)
   Genes: ERR2221200.contigs.RAST.CDS.2429

5. TetrahydrofolateL-glutamate gamma-ligase (ADP-forming), EC 6.3.2.17
   ATP + L-glutamate + 5,6,7,8-Tetrahydrofolate -> ADP + H+ + phosphate + Tetrahydrofolyl-[Glu](2)  (cytosol)
   Genes: ERR2221200.contigs.RAST.CDS.2746 and ERR2221200.contigs.RAST.CDS.2746

6. Folylpolyglutamate Synthetase (10Fthf), EC 6.3.2.17
   10-Formyltetrahydrofolate + ATP + 4 L-glutamate -> 10-formyltetrahydrofolate-[Glu](5) + ADP + 3 H2O + H+ + phosphate  (cytosol)
   Genes: ERR2221200.contigs.RAST.CDS.2746 and ERR2221200.contigs.RAST.CDS.2746

7. alkaline phosphatase (Dihydroneopterin), EC 3.1.3.1
   7,8-dihydroneopterin 3-triphosphate(4-) + 3 H2O -> Dihydroneopterin + 2 H+ + 3 phosphate  (cytosol)
   Genes: ERR2221200.contigs.RAST.CDS.2812 or ERR2221200.contigs.RAST.CDS.2660

8. dihydroneopterin aldolase, EC 4.1.2.25
   Dihydroneopterin -> 2-Amino-4-hydroxy-6-hydroxymethyl-7,8-dihydropteridine + glycolaldehyde  (cytosol)
   Genes: ERR2221200.contigs.RAST.CDS.1822

9. dihydropteroate synthase, EC 2.5.1.15
   2-Amino-4-hydroxy-6-hydroxymethyl-7,8-dihydropteridine + 4-Aminobenzoate -> Dihydropteroate + H2O  (cytosol)
   Genes: ERR2221200.contigs.RAST.CDS.1310

10. 2-amino-4-hydroxy-6-hydroxymethyldihydropteridine diphosphokinase, EC 2.7.6.3
   2-Amino-4-hydroxy-6-hydroxymethyl-7,8-dihydropteridine + ATP -> 2-Amino-4-hydroxy-6-hydroxymethyl-7,8-dihydropteridine diphosphate + AMP + H+  (cytosol)
   Genes: ERR2221200.contigs.RAST.CDS.788

11. dihydropteroate synthase, EC 2.5.1.15
   2-Amino-4-hydroxy-6-hydroxymethyl-7,8-dihydropteridine diphosphate + 4-Aminobenzoate -> Dihydropteroate + Diphosphate  (cytosol)
   Genes: ERR2221200.contigs.RAST.CDS.1310

12. Meso-diaminopimelate D-dehydrogenase, EC 1.4.1.16
   meso-2,6-Diaminoheptanedioate + H2O + NADP+ <-> H+ + L-2-Amino-6-oxopimelate + NADPH + Ammonium  (cytosol)
   Genes: ERR2221200.contigs.RAST.CDS.747

13. 5-Formethyltetrahydrofolate Cyclo-Ligase, EC 6.3.3.2
   5-formyltetrahydrofolate(2-) + ATP -> ADP + 5,10-Methenyltetrahydrofolate + phosphate  (cytosol)
   Genes: ERR2221200.contigs.RAST.CDS.1634

14. Methenyltetrahydrofolate Cyclohydrolase, EC 3.5.4.9
   H2O + 5,10-Methenyltetrahydrofolate <-> 10-Formyltetrahydrofolate + H+  (cytosol)
   Genes: ERR2221200.contigs.RAST.CDS.472 and ERR2221200.contigs.RAST.CDS.472

15. formyltetrahydrofolate deformylase, EC 3.5.1.10
   10-Formyltetrahydrofolate + H2O -> Formate + H+ + 5,6,7,8-Tetrahydrofolate  (cytosol)
   Genes: ERR2221200.contigs.RAST.CDS.2471

16. Methylenetetrahydrofolate Dehydrogenase (NADP), EC 1.5.1.5
   5,10-Methylenetetrahydrofolate + NADP+ <-> 5,10-Methenyltetrahydrofolate + NADPH  (cytosol)
   Genes: ERR2221200.contigs.RAST.CDS.472 and ERR2221200.contigs.RAST.CDS.472

17. methylenetetrahydrofolate reductase NADPH2, EC 1.5.1.20
   5-Methyltetrahydrofolate + NADP+ <-> 2 H+ + 5,10-Methylenetetrahydrofolate + NADPH  (cytosol)
   Genes: ERR2221200.contigs.RAST.CDS.215

18. GTP 7, 8-8, 9-Dihydrolase, EC 3.5.4.16
   GTP + H2O -> Formamidopyrimidine nucleoside triphosphate  (cytosol)
   Genes: ERR2221200.contigs.RAST.CDS.2143

19. Formamidopyrimidine Nucleoside Triphosphate 7, 8-8, 9-Dihydrolase, EC 3.5.4.16
   Formamidopyrimidine nucleoside triphosphate + H2O -> 2,5-Diaminopyrimidine nucleoside triphosphate + Formate + H+  (cytosol)
   Genes: ERR2221200.contigs.RAST.CDS.2143

20. GTP 7, 8-8, 9-Dihydrolase, EC 3.5.4.16
   2,5-Diaminopyrimidine nucleoside triphosphate -> 2,5-Diamino-6-(5-triphosphoryl-3,4-trihydroxy-2-oxopentyl)- amino-4-oxopyrimidine  (cytosol)
   Genes: ERR2221200.contigs.RAST.CDS.2143

21. 2-Amino-4-Hydroxy-6- (Erythro-1, 2, 3-Trihydroxypropyl) Dihydropteridine Triphosphate 7, 8-8, 9-Dihydrolase, EC 3.5.4.16
   7,8-dihydroneopterin 3-triphosphate(4-) + H2O -> 2,5-Diamino-6-(5-triphosphoryl-3,4-trihydroxy-2-oxopentyl)- amino-4-oxopyrimidine  (cytosol)
   Genes: ERR2221200.contigs.RAST.CDS.2143

Genes: ERR2221200.contigs.RAST.CDS.230, ERR2221200.contigs.RAST.CDS.2812, ERR2221200.contigs.RAST.CDS.2660, ERR2221200.contigs.RAST.CDS.747, ERR2221200.contigs.RAST.CDS.2429, ERR2221200.contigs.RAST.CDS.2746, ERR2221200.contigs.RAST.CDS.1822, ERR2221200.contigs.RAST.CDS.1310, ERR2221200.contigs.RAST.CDS.1634, ERR2221200.contigs.RAST.CDS.2471, ERR2221200.contigs.RAST.CDS.788, ERR2221200.contigs.RAST.CDS.215, ERR2221200.contigs.RAST.CDS.472, ERR2221200.contigs.RAST.CDS.2143

Subsystem: Folate metabolism